Escherichia coli str. K-12 substr. MG1655 (NBISweden/workshop_omics_integration): Transport, Outer Membrane Porin (part 1 of 2)
Organism: Escherichia coli str. K-12 substr. MG1655
271 reactions and 8 genes.

1. (R)-Propane-1,2-diol transport via diffusion (extracellular to periplasm) (12PPDRtex)
   (R)-Propane-1,2-diol [extracellular space] <=> (R)-Propane-1,2-diol [periplasm]
   Genes: ompN [b1377] or phoE [b0241] or ompF [b0929] or ompC [b2215]

2. (S)-Propane-1,2-diol transport via diffusion (extracellular to periplasm) (12PPDStex)
   (S)-Propane-1,2-diol [extracellular space] <=> (S)-Propane-1,2-diol [periplasm]
   Genes: ompN [b1377] or phoE [b0241] or ompF [b0929] or ompC [b2215]

3. 23cAMP transport via diffusion (extracellular to periplasm) (23CAMPtex)
   2',3'-Cyclic AMP [extracellular space] <=> 2',3'-Cyclic AMP [periplasm]
   Genes: ompN [b1377] or phoE [b0241] or ompF [b0929] or ompC [b2215]

4. 23cCMP transport via diffusion (extracellular to periplasm) (23CCMPtex)
   2',3'-Cyclic CMP [extracellular space] <=> 2',3'-Cyclic CMP [periplasm]
   Genes: ompN [b1377] or phoE [b0241] or ompF [b0929] or ompC [b2215]

5. 23cGMP transport via diffusion (extracellular to periplasm) (23CGMPtex)
   2',3'-Cyclic GMP [extracellular space] <=> 2',3'-Cyclic GMP [periplasm]
   Genes: ompN [b1377] or phoE [b0241] or ompF [b0929] or ompC [b2215]

6. 23cUMP transport via diffusion (extracellular to periplasm) (23CUMPtex)
   2',3'-Cyclic UMP [extracellular space] <=> 2',3'-Cyclic UMP [periplasm]
   Genes: ompN [b1377] or phoE [b0241] or ompF [b0929] or ompC [b2215]

7. 2,3-diaminopropionate transport via diffusion (23DAPPAtex)
   2,3-diaminopropionate [extracellular space] <=> 2,3-diaminopropionate [periplasm]
   Genes: ompN [b1377] or phoE [b0241] or ompF [b0929] or ompC [b2215]

8. Meso-2,6-Diaminoheptanedioate transport via diffusion (extracellular to periplasm) (26DAHtex)
   Meso-2,6-Diaminoheptanedioate [extracellular space] <=> Meso-2,6-Diaminoheptanedioate [periplasm]
   Genes: ompN [b1377] or phoE [b0241] or ompF [b0929] or ompC [b2215]

9. Dihydroxyphenylacetaldehyde transport via diffusion (extracellular to periplasm) (34dhpactex)
   3,4-Dihydroxyphenylacetaldehyde [extracellular space] <=> 3,4-Dihydroxyphenylacetaldehyde [periplasm]
   Genes: ompN [b1377] or phoE [b0241] or ompF [b0929] or ompC [b2215]

10. 3AMP transport via diffusion (extracellular to periplasm) (3AMPtex)
   3'-AMP [extracellular space] <=> 3'-AMP [periplasm]
   Genes: ompN [b1377] or phoE [b0241] or ompF [b0929] or ompC [b2215]

11. 3CMP transport via diffusion (extracellular to periplasm) (3CMPtex)
   3'-cmp [extracellular space] <=> 3'-cmp [periplasm]
   Genes: ompN [b1377] or phoE [b0241] or ompF [b0929] or ompC [b2215]

12. 3GMP transport via diffusion (extracellular to periplasm) (3GMPtex)
   3'-GMP [extracellular space] <=> 3'-GMP [periplasm]
   Genes: ompC [b2215] or ompF [b0929] or ompN [b1377] or phoE [b0241]

13. 3-hydroxypropionate transport via diffusion (extracellular to periplasm) (3HPPtex)
   3-Hydroxypropanoate [extracellular space] <=> 3-Hydroxypropanoate [periplasm]
   Genes: ompC [b2215] or ompN [b1377] or ompF [b0929] or phoE [b0241]

14. LalaDgluMdap (tripeptide) transport via diffusion (extracellular to periplasm) (3PEPTtex)
   L-alanine-D-glutamate-meso-2,6-diaminoheptanedioate [extracellular space] <=> L-alanine-D-glutamate-meso-2,6-diaminoheptanedioate [periplasm]
   Genes: ompN [b1377] or phoE [b0241] or ompF [b0929] or ompC [b2215]

15. 3UMP transport via diffusion (extracellular to periplasm) (3UMPtex)
   3'-UMP [extracellular space] <=> 3'-UMP [periplasm]
   Genes: ompN [b1377] or phoE [b0241] or ompF [b0929] or ompC [b2215]

16. 4-hydroxyphenylacetaldehyde transport via diffusion (extracellular to periplasm) (4HOXPACDtex)
   4-Hydroxyphenylacetaldehyde [extracellular space] <=> 4-Hydroxyphenylacetaldehyde [periplasm]
   Genes: ompN [b1377] or phoE [b0241] or ompF [b0929] or ompC [b2215]

17. LalaDgluMdapDala (pentapeptide) transport via diffusion (extracellular to periplasm) (4PEPTtex)
   L-alanine-D-glutamate-meso-2,6-diaminoheptanedioate-D-alanine [extracellular space] <=> L-alanine-D-glutamate-meso-2,6-diaminoheptanedioate-D-alanine [periplasm]
   Genes: ompN [b1377] or phoE [b0241] or ompF [b0929] or ompC [b2215]

18. 5-Dehydro-D-gluconate transport via diffusion (extracellular to periplasm) (5DGLCNtex)
   5-Dehydro-D-gluconate [extracellular space] <=> 5-Dehydro-D-gluconate [periplasm]
   Genes: ompC [b2215] or phoE [b0241] or ompF [b0929] or ompN [b1377]

19. 5-Methylthio-D-ribose transport via proton diffusion (extracellular to periplasm) (5MTRtex)
   5-Methylthio-D-ribose [extracellular space] <=> 5-Methylthio-D-ribose [periplasm]
   Genes: ompC [b2215] or ompN [b1377] or ompF [b0929] or phoE [b0241]

20. 4-aminobutyrate transport via diffusion (extracellular to periplasm) (ABUTtex)
   4-Aminobutanoate [extracellular space] <=> 4-Aminobutanoate [periplasm]
   Genes: ompN [b1377] or phoE [b0241] or ompF [b0929] or ompC [b2215]

21. Acetoacetate transport via diffusion (extracellular to periplasm) (ACACtex)
   Acetoacetate [extracellular space] <=> Acetoacetate [periplasm]
   Genes: ompN [b1377] or phoE [b0241] or ompF [b0929] or ompC [b2215]

22. Acetaldehyde transport via diffusion (extracellular to periplasm) (ACALDtex)
   Acetaldehyde [extracellular space] <=> Acetaldehyde [periplasm]
   Genes: ompN [b1377] or phoE [b0241] or ompF [b0929] or ompC [b2215]

23. N-acetyl-D-galactosamine 1-phosphate transport via diffusion (extracellular to periplasm) (ACGAL1Ptex)
   N-Acetyl-D-galactosamine 1-phosphate [extracellular space] <=> N-Acetyl-D-galactosamine 1-phosphate [periplasm]
   Genes: ompN [b1377] or phoE [b0241] or ompF [b0929] or ompC [b2215]

24. N-acetyl-D-galactosamine transport via diffusion (extracellular to periplasm) (ACGALtex)
   N-Acetyl-D-galactosamine [extracellular space] <=> N-Acetyl-D-galactosamine [periplasm]
   Genes: ompN [b1377] or phoE [b0241] or ompF [b0929] or ompC [b2215]

25. N-acetyl-D-glucosamine 1-phosphate transport via diffusion (extracellular to periplasm) (ACGAM1Ptex)
   N-Acetyl-D-glucosamine 1-phosphate [extracellular space] <=> N-Acetyl-D-glucosamine 1-phosphate [periplasm]
   Genes: ompN [b1377] or phoE [b0241] or ompF [b0929] or ompC [b2215]

26. N-Acetyl-D-glucosamine transport via diffusion (extracellular to periplasm) (ACGAtex)
   N-Acetyl-D-glucosamine [extracellular space] <=> N-Acetyl-D-glucosamine [periplasm]
   Genes: ompN [b1377] or phoE [b0241] or ompF [b0929] or ompC [b2215]

27. N-acetyl-D-mannosamine transport via diffusion (extracellular to periplasm) (ACMANAtex)
   N-Acetyl-D-mannosamine [extracellular space] <=> N-Acetyl-D-mannosamine [periplasm]
   Genes: ompN [b1377] or phoE [b0241] or ompF [b0929] or ompC [b2215]

28. N-acetylmuramate transport via diffusion (extracellular to periplasm) (ACMUMtex)
   N-Acetylmuramate [extracellular space] => N-Acetylmuramate [periplasm]
   Genes: ompN [b1377] or phoE [b0241] or ompF [b0929] or ompC [b2215]

29. O-Acetyl-L-serine transport via diffusion (extracellular to periplasm) (ACSERtex)
   O-Acetyl-L-serine [extracellular space] <=> O-Acetyl-L-serine [periplasm]
   Genes: phoE [b0241] or ompN [b1377] or ompC [b2215] or ompF [b0929]

30. Acetate transport via diffusion (extracellular to periplasm) (ACtex)
   Acetate [extracellular space] <=> Acetate [periplasm]
   Genes: ompN [b1377] or phoE [b0241] or ompF [b0929] or ompC [b2215]

31. Adenine transport via diffusion (extracellular to periplasm) (ADEtex)
   Adenine [extracellular space] <=> Adenine [periplasm]
   Genes: ompN [b1377] or phoE [b0241] or ompF [b0929] or ompC [b2215]

32. Agmatine transport via diffusion (extracellular to periplasm) (AGMtex)
   Agmatine [extracellular space] <=> Agmatine [periplasm]
   Genes: ompN [b1377] or phoE [b0241] or ompF [b0929] or ompC [b2215]

33. Alpha-ketoglutarate transport via diffusion (extracellular to periplasm) (AKGtex)
   2-Oxoglutarate [extracellular space] <=> 2-Oxoglutarate [periplasm]
   Genes: ompN [b1377] or phoE [b0241] or ompF [b0929] or ompC [b2215]

34. D-alanyl-D-alanine (DalaDala) transport via diffusion (extracellular to periplasm) (ALAALAtex)
   D-Alanyl-D-alanine [extracellular space] <=> D-Alanyl-D-alanine [periplasm]
   Genes: ompN [b1377] or phoE [b0241] or ompF [b0929] or ompC [b2215]

35. L-alanine transport via diffusion (extracellular to periplasm) (ALAtex)
   L-Alanine [extracellular space] <=> L-Alanine [periplasm]
   Genes: ompN [b1377] or phoE [b0241] or ompF [b0929] or ompC [b2215]

36. Allantoin transport via diffusion (extracellular to periplasm) (ALLTNtex)
   Allantoin [extracellular space] <=> Allantoin [periplasm]
   Genes: ompN [b1377] or phoE [b0241] or ompF [b0929] or ompC [b2215]

37. Allose transport via diffusion (extracellular to periplasm) (ALLtex)
   D-Allose [extracellular space] <=> D-Allose [periplasm]
   Genes: ompN [b1377] or phoE [b0241] or ompF [b0929] or ompC [b2215]

38. AMP transport via diffusion (extracellular to periplasm) (AMPtex)
   AMP [extracellular space] <=> AMP [periplasm]
   Genes: ompN [b1377] or ompC [b2215] or ompF [b0929] or phoE [b0241]

39. GlcNAc-anhMurNAc transport via diffusion (extracellular to periplasm) (ANHGMtex)
   N-Acetyl-D-glucosamine(anhydrous)N-Acetylmuramic acid [extracellular space] <=> N-Acetyl-D-glucosamine(anhydrous)N-Acetylmuramic acid [periplasm]
   Genes: ompN [b1377] or phoE [b0241] or ompF [b0929] or ompC [b2215]

40. Arbutin transport via diffusion (extracellular to periplasm) (ARBTtex)
   Arbutin [extracellular space] => Arbutin [periplasm]
   Genes: phoE [b0241] or ompC [b2215] or ompN [b1377] or ompF [b0929]

41. L-arabinose transport via diffusion (extracellular to periplasm) (ARBtex)
   L-Arabinose [extracellular space] <=> L-Arabinose [periplasm]
   Genes: ompN [b1377] or phoE [b0241] or ompF [b0929] or ompC [b2215]

42. L-arginine transport via diffusion (extracellular to periplasm) (ARGtex)
   L-Arginine [extracellular space] <=> L-Arginine [periplasm]
   Genes: ompN [b1377] or phoE [b0241] or ompF [b0929] or ompC [b2215]

43. L-ascorbate transport via diffusion (extracellular to periplasm) (ASCBtex)
   L-Ascorbate [extracellular space] <=> L-Ascorbate [periplasm]
   Genes: ompN [b1377] or phoE [b0241] or ompF [b0929] or ompC [b2215]

44. L-asparagine transport via diffusion (extracellular to periplasm) (ASNtex)
   L-Asparagine [extracellular space] <=> L-Asparagine [periplasm]
   Genes: ompN [b1377] or phoE [b0241] or ompF [b0929] or ompC [b2215]

45. Arsenite transport via diffusion (extracellular to periplasm) (ASO3tex)
   Arsenite [extracellular space] <=> Arsenite [periplasm]
   Genes: ompN [b1377] or phoE [b0241] or ompF [b0929] or ompC [b2215]

46. L-aspartate transport via diffusion (extracellular to periplasm) (ASPtex)
   L-Aspartate [extracellular space] <=> L-Aspartate [periplasm]
   Genes: ompN [b1377] or phoE [b0241] or ompF [b0929] or ompC [b2215]

47. Beta-alanine transport via diffusion (extracellular to periplasm) (BALAtex)
   Beta-Alanine [extracellular space] <=> Beta-Alanine [periplasm]
   Genes: ompN [b1377] or phoE [b0241] or ompF [b0929] or ompC [b2215]

48. Biotin transport via diffusion (extracellular to periplasm) (BTNtex)
   Biotin [extracellular space] <=> Biotin [periplasm]
   Genes: phoE [b0241] or ompC [b2215] or ompN [b1377] or ompF [b0929]

49. Butanesulfonate transport via diffusion (extracellular to periplasm) (BUTSO3tex)
   Butanesulfonate [extracellular space] <=> Butanesulfonate [periplasm]
   Genes: ompN [b1377] or phoE [b0241] or ompF [b0929] or ompC [b2215]

50. Butyrate transport via diffusion (extracellular to periplasm) (BUTtex)
   Butyrate (n-C4:0) [extracellular space] <=> Butyrate (n-C4:0) [periplasm]
   Genes: ompN [b1377] or phoE [b0241] or ompF [b0929] or ompC [b2215]

51. Calcium (Ca+2) transport via diffusion (extracellular to periplasm) (CA2tex), EC 3.6.3.8
   Calcium [extracellular space] <=> Calcium [periplasm]
   Genes: ompN [b1377] or phoE [b0241] or ompF [b0929] or ompC [b2215]

52. Cadmium (Cd+2) transport via diffusion (extracellular to periplasm) (CD2tex)
   Cadmium [extracellular space] <=> Cadmium [periplasm]
   Genes: ompN [b1377] or phoE [b0241] or ompF [b0929] or ompC [b2215]

53. L-Cysteinylglycine transport via diffusion (extracellular to periplasm) (CGLYtex)
   Cys-Gly [extracellular space] <=> Cys-Gly [periplasm]
   Genes: ompN [b1377] or phoE [b0241] or ompF [b0929] or ompC [b2215]

54. Choline transport via diffusion (extracellular to periplasm) (CHLtex)
   Choline [extracellular space] <=> Choline [periplasm]
   Genes: ompN [b1377] or phoE [b0241] or ompF [b0929] or ompC [b2215]

55. Chitobiose transport via diffusion (extracellular to periplasm) (CHTBStex)
   N,N'-diacetylchitobiose [extracellular space] <=> N,N'-diacetylchitobiose [periplasm]
   Genes: ompN [b1377] or ompC [b2215] or ompF [b0929] or phoE [b0241]

56. Citrate transport via diffusion (extracellular to periplasm) (CITtex)
   Citrate [extracellular space] <=> Citrate [periplasm]
   Genes: ompN [b1377] or phoE [b0241] or ompF [b0929] or ompC [b2215]

57. Chloride (Cl-1) transport via diffusion (extracellular to periplasm) (CLtex)
   Chloride [extracellular space] <=> Chloride [periplasm]
   Genes: ompN [b1377] or phoE [b0241] or ompF [b0929] or ompC [b2215]

58. CMP transport via diffusion (extracellular to periplasm) (CMPtex)
   CMP [extracellular space] <=> CMP [periplasm]
   Genes: ompN [b1377] or phoE [b0241] or ompF [b0929] or ompC [b2215]

59. Chloramphenicol transport via diffusion (extracellular to periplasm) (CMtex)
   Chloramphenicol [extracellular space] <=> Chloramphenicol [periplasm]
   Genes: ompF [b0929] or ompN [b1377] or ompC [b2215] or phoE [b0241]

60. CO2 transport via diffusion (extracellular to periplasm) (CO2tex)
   CO2 [extracellular space] <=> CO2 [periplasm]
   Genes: ompN [b1377] or phoE [b0241] or ompF [b0929] or ompC [b2215]

61. Cobalt (Co+2) transport via diffusion (extracellular to periplasm) (COBALT2tex)
   Co2+ [extracellular space] <=> Co2+ [periplasm]
   Genes: ompN [b1377] or phoE [b0241] or ompF [b0929] or ompC [b2215]

62. D-carnitine transport via diffusion (extracellular to periplasm) (CRNDtex)
   D-Carnitine [extracellular space] <=> D-Carnitine [periplasm]
   Genes: ompF [b0929] or ompN [b1377] or ompC [b2215] or phoE [b0241]

63. L-carnitine transport via diffusion (extracellular to periplasm) (CRNtex)
   L-Carnitine [extracellular space] <=> L-Carnitine [periplasm]
   Genes: ompN [b1377] or phoE [b0241] or ompF [b0929] or ompC [b2215]

64. Cytosine transport via diffusion (extracellular to periplasm) (CSNtex)
   Cytosine [extracellular space] <=> Cytosine [periplasm]
   Genes: ompN [b1377] or phoE [b0241] or ompF [b0929] or ompC [b2215]

65. Copper (Cu+2) transport via diffusion (extracellular to periplasm) (CU2tex)
   Cu2+ [extracellular space] <=> Cu2+ [periplasm]
   Genes: ompF [b0929] or ompC [b2215] or phoE [b0241] or ompN [b1377]

66. Copper (Cu+1) transport via diffusion (extracellular to periplasm) (CUtex)
   Cu+ [extracellular space] <=> Cu+ [periplasm]
   Genes: ompN [b1377] or phoE [b0241] or ompF [b0929] or ompC [b2215]

67. Cyanide transport via diffusion (extracellular to periplasm) (CYANtex)
   Hydrogen cyanide [extracellular space] <=> Hydrogen cyanide [periplasm]
   Genes: ompN [b1377] or phoE [b0241] or ompF [b0929] or ompC [b2215]

68. Cyanate transport via diffusion (extracellular to periplasm) (CYNTtex)
   Cyanate [extracellular space] <=> Cyanate [periplasm]
   Genes: ompN [b1377] or phoE [b0241] or ompF [b0929] or ompC [b2215]

69. D-cysteine transport via diffusion (extracellular to periplasm) (CYSDtex)
   D-Cysteine [extracellular space] <=> D-Cysteine [periplasm]
   Genes: ompN [b1377] or phoE [b0241] or ompF [b0929] or ompC [b2215]

70. L-cysteine transport via diffusion (extracellular to periplasm) (CYStex)
   L-Cysteine [extracellular space] <=> L-Cysteine [periplasm]
   Genes: ompN [b1377] or phoE [b0241] or ompF [b0929] or ompC [b2215]

71. Cytidine transport via diffusion (extracellular to periplasm) (CYTDtex)
   Cytidine [extracellular space] <=> Cytidine [periplasm]
   Genes: ompN [b1377] or phoE [b0241] or ompF [b0929] or ompC [b2215]

72. D-lactate transport via diffusion (extracellular to periplasm) (D_LACtex)
   D-Lactate [extracellular space] <=> D-Lactate [periplasm]
   Genes: ompN [b1377] or phoE [b0241] or ompF [b0929] or ompC [b2215]

73. D-Alanine transport via diffusion (extracellular to periplasm) (DALAtex)
   D-Alanine [extracellular space] <=> D-Alanine [periplasm]
   Genes: ompN [b1377] or phoE [b0241] or ompF [b0929] or ompC [b2215]

74. DAMP transport via diffusion (extracellular to periplasm) (DAMPtex)
   DAMP [extracellular space] <=> DAMP [periplasm]
   Genes: ompN [b1377] or phoE [b0241] or ompF [b0929] or ompC [b2215]

75. 1,5-Diaminopentane transport via diffusion (extracellular to periplasm) (DAPtex)
   1,5-Diaminopentane [extracellular space] <=> 1,5-Diaminopentane [periplasm]
   Genes: ompN [b1377] or phoE [b0241] or ompF [b0929] or ompC [b2215]

76. Decanoate transport via diffusion (extracellular to periplasm) (DCAtex)
   Decanoate (n-C10:0) [extracellular space] <=> Decanoate (n-C10:0) [periplasm]
   Genes: ompN [b1377] or phoE [b0241] or ompF [b0929] or ompC [b2215]

77. DCMP transport via diffusion (extracellular to periplasm) (DCMPtex)
   DCMP [extracellular space] <=> DCMP [periplasm]
   Genes: ompN [b1377] or phoE [b0241] or ompF [b0929] or ompC [b2215]

78. 2-dehydro-3-deoxy-D-gluconate transport via diffusion (extracellular to periplasm) (DDGLCNtex)
   2-Dehydro-3-deoxy-D-gluconate [extracellular space] <=> 2-Dehydro-3-deoxy-D-gluconate [periplasm]
   Genes: ompC [b2215] or ompF [b0929] or ompN [b1377] or phoE [b0241]

79. DGMP transport via diffusion (extracellular to periplasm) (DGMPtex)
   DGMP [extracellular space] <=> DGMP [periplasm]
   Genes: ompN [b1377] or phoE [b0241] or ompF [b0929] or ompC [b2215]

80. Deoxyguanosine transport via diffusion (extracellular to periplasm) (DGSNtex)
   Deoxyguanosine [extracellular space] <=> Deoxyguanosine [periplasm]
   Genes: ompN [b1377] or phoE [b0241] or ompF [b0929] or ompC [b2215]

81. Dihydroxyacetone transport via diffusion (extracellular to periplasm) (DHAtex)
   Dihydroxyacetone [extracellular space] <=> Dihydroxyacetone [periplasm]
   Genes: ompN [b1377] or phoE [b0241] or ompF [b0929] or ompC [b2215]

82. DIMP transport via diffusion (extracellular to periplasm) (DIMPtex)
   DIMP [extracellular space] <=> DIMP [periplasm]
   Genes: ompN [b1377] or phoE [b0241] or ompF [b0929] or ompC [b2215]

83. Deoxyinosine transport via diffusion (extracellular to periplasm) (DINStex)
   Deoxyinosine [extracellular space] <=> Deoxyinosine [periplasm]
   Genes: ompN [b1377] or phoE [b0241] or ompF [b0929] or ompC [b2215]

84. Dimethyl sulfoxide transport via diffusion (extracellular to periplasm) (DMSOtex)
   Dimethyl sulfoxide [extracellular space] <=> Dimethyl sulfoxide [periplasm]
   Genes: ompN [b1377] or phoE [b0241] or ompF [b0929] or ompC [b2215]

85. Dimethyl sulfide transport via diffusion (extracellular to periplasm) (DMStex)
   Dimethyl sulfide [extracellular space] <=> Dimethyl sulfide [periplasm]
   Genes: ompN [b1377] or phoE [b0241] or ompF [b0929] or ompC [b2215]

86. Dopamine transport via diffusion (extracellular to periplasm) (DOPAtex)
   Dopamine [extracellular space] <=> Dopamine [periplasm]
   Genes: ompN [b1377] or phoE [b0241] or ompF [b0929] or ompC [b2215]

87. Doxorubicin transport via diffusion (extracellular to periplasm) (DOXRBCNtex)
   Doxorubicin [extracellular space] <=> Doxorubicin [periplasm]
   Genes: ompF [b0929] or ompN [b1377] or ompC [b2215] or phoE [b0241]

88. D-serine transport via diffusion (extracellular to periplasm) (DSERtex)
   D-Serine [extracellular space] <=> D-Serine [periplasm]
   Genes: ompN [b1377] or phoE [b0241] or ompF [b0929] or ompC [b2215]

89. DTMP transport via diffusion (extracellular to periplasm) (DTMPtex)
   DTMP [extracellular space] <=> DTMP [periplasm]
   Genes: ompN [b1377] or phoE [b0241] or ompF [b0929] or ompC [b2215]

90. DUMP transport via diffusion (extracellular to periplasm) (DUMPtex)
   DUMP [extracellular space] <=> DUMP [periplasm]
   Genes: ompN [b1377] or phoE [b0241] or ompF [b0929] or ompC [b2215]

91. Ethanolamine transport via diffusion (extracellular) (ETHAtex)
   Ethanolamine [extracellular space] <=> Ethanolamine [periplasm]
   Genes: ompN [b1377] or phoE [b0241] or ompF [b0929] or ompC [b2215]

92. Ethanesulfonate transport via diffusion (extracellular to periplasm) (ETHSO3tex)
   Ethanesulfonate [extracellular space] <=> Ethanesulfonate [periplasm]
   Genes: ompN [b1377] or phoE [b0241] or ompF [b0929] or ompC [b2215]

93. Ethanol transport via diffusion (extracellular to periplasm) (ETOHtex)
   Ethanol [extracellular space] <=> Ethanol [periplasm]
   Genes: ompN [b1377] or phoE [b0241] or ompF [b0929] or ompC [b2215]

94. Fructose 6-phosphate transport via diffusion (extracellular to periplasm) (F6Ptex)
   D-Fructose 6-phosphate [extracellular space] <=> D-Fructose 6-phosphate [periplasm]
   Genes: ompN [b1377] or phoE [b0241] or ompF [b0929] or ompC [b2215]

95. Formaldehyde transport via diffusion (extracellular to periplasm) (FALDtex)
   Formaldehyde [extracellular space] <=> Formaldehyde [periplasm]
   Genes: ompN [b1377] or phoE [b0241] or ompF [b0929] or ompC [b2215]

96. Iron (II) transport via diffusion (extracellular to periplasm) (FE2tex)
   Fe2+ [extracellular space] <=> Fe2+ [periplasm]
   Genes: ompN [b1377] or phoE [b0241] or ompF [b0929] or ompC [b2215]

97. Iron (III) transport via diffusion (extracellular to periplasm) (FE3tex)
   Fe3+ [extracellular space] <=> Fe3+ [periplasm]
   Genes: ompN [b1377] or phoE [b0241] or ompF [b0929] or ompC [b2215]

98. Formate transport via diffusion (extracellular to periplasm) (FORtex)
   Formate [extracellular space] <=> Formate [periplasm]
   Genes: ompN [b1377] or phoE [b0241] or ompF [b0929] or ompC [b2215]

99. Fructoselysine transporter via diffusion (extracellular) (FRULYStex)
   Fructoselysine [extracellular space] <=> Fructoselysine [periplasm]
   Genes: ompN [b1377] or phoE [b0241] or ompF [b0929] or ompC [b2215]

100. D-fructuronate transport via diffusion (extracellular) (FRUURtex)
   D-Fructuronate [extracellular space] <=> D-Fructuronate [periplasm]
   Genes: ompN [b1377] or phoE [b0241] or ompF [b0929] or ompC [b2215]

101. D-fructose transport via diffusion (extracellular to periplasm) (FRUtex)
   D-Fructose [extracellular space] <=> D-Fructose [periplasm]
   Genes: ompN [b1377] or phoE [b0241] or ompF [b0929] or ompC [b2215]

102. L-fucose transport via diffusion (extracellular to periplasm) (FUCtex)
   L-Fucose [extracellular space] <=> L-Fucose [periplasm]
   Genes: ompN [b1377] or phoE [b0241] or ompF [b0929] or ompC [b2215]

103. Fumarate transport via diffusion (extracellular to periplasm) (FUMtex)
   Fumarate [extracellular space] <=> Fumarate [periplasm]
   Genes: ompN [b1377] or phoE [b0241] or ompF [b0929] or ompC [b2215]

104. Fusidic acid transport via diffusion (extracellular to periplasm) (FUSAtex)
   Fusidic acid [extracellular space] <=> Fusidic acid [periplasm]
   Genes: ompF [b0929] or ompN [b1377] or ompC [b2215] or phoE [b0241]

105. D-glucose 1-phosphate transport via diffusion (G1Ptex)
   D-Glucose 1-phosphate [extracellular space] <=> D-Glucose 1-phosphate [periplasm]
   Genes: ompN [b1377] or phoE [b0241] or ompF [b0929] or ompC [b2215]

106. Glycero-3-phosphocholine transport via diffusion (extracellular to periplasm) (G3PCtex)
   Sn-Glycero-3-phosphocholine [extracellular space] <=> Sn-Glycero-3-phosphocholine [periplasm]
   Genes: ompN [b1377] or phoE [b0241] or ompF [b0929] or ompC [b2215]

107. Glycero-3-phosphoethanolamine transport via diffusion (extracellular to periplasm) (G3PEtex)
   Sn-Glycero-3-phosphoethanolamine [extracellular space] <=> Sn-Glycero-3-phosphoethanolamine [periplasm]
   Genes: ompC [b2215] or ompF [b0929] or ompN [b1377] or phoE [b0241]

108. Glycerophoglycerol transport via diffusion (extracellular to periplasm) (G3PGtex)
   Glycerophosphoglycerol [extracellular space] <=> Glycerophosphoglycerol [periplasm]
   Genes: ompN [b1377] or phoE [b0241] or ompF [b0929] or ompC [b2215]

109. Glycero-3-phospho-1-inositol transport via diffusion (extracellular to periplasm) (G3PItex)
   Sn-Glycero-3-phospho-1-inositol [extracellular space] <=> Sn-Glycero-3-phospho-1-inositol [periplasm]
   Genes: ompN [b1377] or phoE [b0241] or ompF [b0929] or ompC [b2215]

110. Glycerophosphserine transport via diffusion (extracellular to periplasm) (G3PStex)
   Glycerophosphoserine [extracellular space] <=> Glycerophosphoserine [periplasm]
   Genes: ompN [b1377] or phoE [b0241] or ompF [b0929] or ompC [b2215]

111. Glucose 6-phosphate transport via diffusion (extracellular to periplasm) (G6Ptex)
   D-Glucose 6-phosphate [extracellular space] <=> D-Glucose 6-phosphate [periplasm]
   Genes: ompN [b1377] or phoE [b0241] or ompF [b0929] or ompC [b2215]

112. D-galactose 1-phosphate transport via diffusion (extracellular to periplasm) (GAL1Ptex)
   Alpha-D-Galactose 1-phosphate [extracellular space] <=> Alpha-D-Galactose 1-phosphate [periplasm]
   Genes: ompN [b1377] or phoE [b0241] or ompF [b0929] or ompC [b2215]

113. Beta D-galactose transport via diffusion (extracellular to periplasm) (GALBDtex)
   Beta D-Galactose [extracellular space] <=> Beta D-Galactose [periplasm]
   Genes: ompN [b1377] or phoE [b0241] or ompF [b0929] or ompC [b2215]

114. L-galactonate transport via diffusion (extracellular to periplasm) (GALCTNLtex)
   L-Galactonate [extracellular space] <=> L-Galactonate [periplasm]
   Genes: ompF [b0929] or ompC [b2215] or ompN [b1377] or phoE [b0241]

115. D-galactonate transport via diffusion (extracellular to periplasm) (GALCTNtex)
   D-Galactonate [extracellular space] <=> D-Galactonate [periplasm]
   Genes: ompN [b1377] or phoE [b0241] or ompF [b0929] or ompC [b2215]

116. D-galactarte transport via diffusion (extracellular to periplasm) (GALCTtex)
   D-Galactarate [extracellular space] <=> D-Galactarate [periplasm]
   Genes: ompN [b1377] or phoE [b0241] or ompF [b0929] or ompC [b2215]

117. Galactitol transport via diffusion (extracellular to periplasm) (GALTtex)
   Galactitol [extracellular space] <=> Galactitol [periplasm]
   Genes: ompN [b1377] or phoE [b0241] or ompF [b0929] or ompC [b2215]

118. D-galacturonate transport via diffusion (extracellular to periplasm) (GALURtex)
   D-Galacturonate [extracellular space] <=> D-Galacturonate [periplasm]
   Genes: ompN [b1377] or phoE [b0241] or ompF [b0929] or ompC [b2215]

119. D-galactose transport via diffusion (extracellular to periplasm) (GALtex)
   D-Galactose [extracellular space] <=> D-Galactose [periplasm]
   Genes: ompN [b1377] or phoE [b0241] or ompF [b0929] or ompC [b2215]

120. D-glucosamine 6-phosphate transport via diffusion (extracellular to periplasm) (GAMAN6Ptex)
   D-Glucosamine 6-phosphate [extracellular space] <=> D-Glucosamine 6-phosphate [periplasm]
   Genes: ompN [b1377] or phoE [b0241] or ompF [b0929] or ompC [b2215]

121. D-glucosamine transport via diffusion (extracellular to periplasm) (GAMtex)
   D-Glucosamine [extracellular space] <=> D-Glucosamine [periplasm]
   Genes: ompN [b1377] or phoE [b0241] or ompF [b0929] or ompC [b2215]

122. Gamma-butyrobetaine transport via diffusion (extracellular to periplasm) (GBBTNtex)
   Gamma-butyrobetaine [extracellular space] <=> Gamma-butyrobetaine [periplasm]
   Genes: ompN [b1377] or phoE [b0241] or ompF [b0929] or ompC [b2215]

123. GDP transport via diffusion (extracellular to periplasm) (GDPtex)
   GDP [extracellular space] <=> GDP [periplasm]
   Genes: ompF [b0929] or ompN [b1377] or ompC [b2215] or phoE [b0241]

124. D-gluconate transport via diffusion (extracellular to periplasm) (GLCNtex)
   D-Gluconate [extracellular space] <=> D-Gluconate [periplasm]
   Genes: ompN [b1377] or phoE [b0241] or ompF [b0929] or ompC [b2215]

125. D-glucarate transport via diffusion (extracellular to periplasm) (GLCRtex)
   D-Glucarate [extracellular space] <=> D-Glucarate [periplasm]
   Genes: ompN [b1377] or phoE [b0241] or ompF [b0929] or ompC [b2215]

126. D-glucuronate 1-phosphate transport via diffusion (extracellular to periplasm) (GLCUR1Ptex)
   D-Glucuronate 1-phosphate [extracellular space] <=> D-Glucuronate 1-phosphate [periplasm]
   Genes: ompN [b1377] or phoE [b0241] or ompF [b0929] or ompC [b2215]

127. D-glucuronat transport via diffusion (extracellular to periplasm) (GLCURtex)
   D-Glucuronate [extracellular space] <=> D-Glucuronate [periplasm]
   Genes: ompN [b1377] or phoE [b0241] or ompF [b0929] or ompC [b2215]

128. Glucose transport via diffusion (extracellular to periplasm) (GLCtex_copy1)
   D-Glucose [extracellular space] <=> D-Glucose [periplasm]
   Genes: phoE [b0241] or ompF [b0929] or ompN [b1377] or ompC [b2215]

129. Glucose transport via diffusion (extracellular to periplasm) (GLCtex_copy2)
   D-Glucose [extracellular space] => D-Glucose [periplasm]
   Genes: lamB [b4036]

130. L-glutamine transport via diffusion (extracellular to periplasm) (GLNtex)
   L-Glutamine [extracellular space] <=> L-Glutamine [periplasm]
   Genes: ompN [b1377] or phoE [b0241] or ompF [b0929] or ompC [b2215]

131. L-glutamate transport via diffusion (extracellular to periplasm) (GLUtex)
   L-Glutamate [extracellular space] <=> L-Glutamate [periplasm]
   Genes: ompN [b1377] or phoE [b0241] or ompF [b0929] or ompC [b2215]

132. Glyceraldehyde transport via diffusion (extracellular to periplasm) (GLYALDtex)
   D-Glyceraldehyde [extracellular space] <=> D-Glyceraldehyde [periplasm]
   Genes: ompN [b1377] or phoE [b0241] or ompF [b0929] or ompC [b2215]

133. Glycine betaine transport via diffusion (extracellular to periplasm) (GLYBtex)
   Glycine betaine [extracellular space] <=> Glycine betaine [periplasm]
   Genes: ompN [b1377] or phoE [b0241] or ompF [b0929] or ompC [b2215]

134. Glycerol-2-phosphate transport via diffusion (extracellular to periplasm) (GLYC2Ptex)
   Glycerol 2-phosphate [extracellular space] <=> Glycerol 2-phosphate [periplasm]
   Genes: ompF [b0929] or ompC [b2215] or phoE [b0241] or ompN [b1377]